Cofactor and Prosthetic Group Biosynthesis in an organism or community that the file does not name
Subsystem of P1_A10 (Mvgnu/glyclact), a genome-scale metabolic model of an organism or community that the file does not name. It holds 157 reactions and 176 genes.
The model file names no subsystems; reactions are grouped by the subsystem or pathway that their identifiers have in BiGG, VMH, KEGG or MetaCyc, so a group may be only a fragment of its pathway.

reaction | equation | compartment | EC | gene rule | PMID
4-amino-4-deoxychorismate synthase | Chorismate + L-Glutamine -> 4-amino-4-deoxychorismate + L-Glutamate | cytosol | 2.6.1.85 | BGGIACJH_01891 or (BGGIACJH_01365 and BGGIACJH_01891) | -
4-aminobenzoate synthase | 4-amino-4-deoxychorismate -> 4-Aminobenzoate + H+ + Pyruvate | cytosol | 4.1.3.38 | BGGIACJH_00656 or BGGIACJH_04423 | -
Dihydropteroate synthase | 4-Aminobenzoate + 6-hydroxymethyl-dihydropterin pyrophosphate -> Dihydropteroate + Diphosphate | cytosol | 2.5.1.15 | BGGIACJH_02656 | -
Dihydrofolate synthase | ATP + Dihydropteroate + L-Glutamate -> ADP + 7,8-Dihydrofolate + H+ + Phosphate | cytosol | 6.3.2.12, 6.3.2.17 | BGGIACJH_00896 | -
Dihydrofolate reductase | 7,8-Dihydrofolate + H+ + Nicotinamide adenine dinucleotide phosphate - reduced <-> Nicotinamide adenine dinucleotide phosphate + 5,6,7,8-Tetrahydrofolate | cytosol | 1.5.1.3 | BGGIACJH_01591 or BGGIACJH_01813 or BGGIACJH_03047 or BGGIACJH_03277 | -
1-deoxy-D-xylulose 5-phosphate synthase | Glyceraldehyde 3-phosphate + H+ + Pyruvate -> CO2 + 1-deoxy-D-xylulose 5-phosphate | cytosol | 2.2.1.7 | BGGIACJH_03158 | -
1-deoxy-D-xylulose reductoisomerase | 1-deoxy-D-xylulose 5-phosphate + H+ + Nicotinamide adenine dinucleotide phosphate - reduced -> 2-C-methyl-D-erythritol 4-phosphate + Nicotinamide adenine dinucleotide phosphate | cytosol | 1.1.1.267 | BGGIACJH_02904 | -
2-C-methyl-D-erythritol 4-phosphate cytidylyltransferase | 2-C-methyl-D-erythritol 4-phosphate + CTP + H+ -> 4-(cytidine 5'-diphospho)-2-C-methyl-D-erythritol + Diphosphate | cytosol | 2.7.7.60 | BGGIACJH_04291 | -
4-(cytidine 5'-diphospho)-2-C-methyl-D-erythritol kinase | 4-(cytidine 5'-diphospho)-2-C-methyl-D-erythritol + ATP -> 2-phospho-4-(cytidine 5'-diphospho)-2-C-methyl-D-erythritol + ADP + H+ | cytosol | 2.7.1.148 | BGGIACJH_01437 | -
2-C-methyl-D-erythritol 2,4-cyclodiphosphate synthase | 2-phospho-4-(cytidine 5'-diphospho)-2-C-methyl-D-erythritol -> 2-C-methyl-D-erythritol 2,4-cyclodiphosphate + CMP | cytosol | 4.6.1.12 | BGGIACJH_04292 | -
2C-methyl-D-erythritol 2,4 cyclodiphosphate dehydratase | 2-C-methyl-D-erythritol 2,4-cyclodiphosphate + Nicotinamide adenine dinucleotide - reduced -> 1-hydroxy-2-methyl-2-(E)-butenyl 4-diphosphate + H2O + Nicotinamide adenine dinucleotide | cytosol | - | BGGIACJH_03896 | -
1-hydroxy-2-methyl-2-(E)-butenyl 4-diphosphate reductase (dmpp) | 1-hydroxy-2-methyl-2-(E)-butenyl 4-diphosphate + H+ + Nicotinamide adenine dinucleotide - reduced -> Dimethylallyl diphosphate + H2O + Nicotinamide adenine dinucleotide | cytosol | 1.17.1.2 | BGGIACJH_00844 or BGGIACJH_03072 | -
Dimethylallyltranstransferase | Dimethylallyl diphosphate + Isopentenyl diphosphate -> Geranyl diphosphate + Diphosphate | cytosol | 2.5.1.1 | BGGIACJH_03157 | -
Geranyltranstransferase | Geranyl diphosphate + Isopentenyl diphosphate -> Farnesyl diphosphate + Diphosphate | cytosol | 2.5.1.10 | BGGIACJH_03157 | -
Heme O synthase | Farnesyl diphosphate + H2O + Protoheme -> Heme O C49H56FeN4O5 + Diphosphate | cytosol | 2.5.1.- | BGGIACJH_03142 | -
Octaprenyl pyrophosphate synthase | Farnesyl diphosphate + 5 Isopentenyl diphosphate -> All-trans-Octaprenyl diphosphate + 5 Diphosphate | cytosol | 2.5.1.90 | BGGIACJH_02645 | -
1,4-dihydroxy-2-naphthoate octaprenyltransferase | 1,4-Dihydroxy-2-naphthoate + H+ + All-trans-Octaprenyl diphosphate -> 2-Demethylmenaquinol 8 + CO2 + Diphosphate | cytosol | 2.5.1.74 | BGGIACJH_04625 | -
S-adenosylmethione:2-demthylmenaquinole methyltransferase (menaquinone 8) | 2-Demethylmenaquinol 8 + S-Adenosyl-L-methionine -> S-Adenosyl-L-homocysteine + H+ + Menaquinol 8 | cytosol | 2.1.1.163 | BGGIACJH_04763 | -
Hydroxybenzoate octaprenyltransferase | 4-Hydroxybenzoate + All-trans-Octaprenyl diphosphate -> 3-Octaprenyl-4-hydroxybenzoate + Diphosphate | cytosol | 2.5.1.39 | BGGIACJH_04422 | -
Octaprenyl-hydroxybenzoate decarboxylase | 3-Octaprenyl-4-hydroxybenzoate + H+ -> 2-Octaprenylphenol + CO2 | cytosol | 4.1.1.98 | BGGIACJH_00900 or BGGIACJH_04754 or (BGGIACJH_00900 and BGGIACJH_04754) | -
2-Octaprenylphenol hydroxylase | 2-Octaprenylphenol + 0.5 O2 -> 2-Octaprenyl-6-hydroxyphenol | cytosol | - | BGGIACJH_04760 | -
2-Octaprenylphenol hydroxylase (NADPH) | 2-Octaprenylphenol + H+ + Nicotinamide adenine dinucleotide phosphate - reduced + O2 -> 2-Octaprenyl-6-hydroxyphenol + H2O + Nicotinamide adenine dinucleotide phosphate | cytosol | - | BGGIACJH_03339 | -
Undecaprenyl diphosphate synthase | Farnesyl diphosphate + 8 Isopentenyl diphosphate + H+ -> 8 Diphosphate + Undecaprenyl diphosphate | cytosol | 2.5.1.31 | BGGIACJH_02903 | -
Isopentenyl-diphosphate D-isomerase | Isopentenyl diphosphate <-> Dimethylallyl diphosphate | cytosol | 5.3.3.2 | BGGIACJH_00916 or BGGIACJH_03361 | -
1-hydroxy-2-methyl-2-(E)-butenyl 4-diphosphate reductase (ipdp) | 1-hydroxy-2-methyl-2-(E)-butenyl 4-diphosphate + H+ + Nicotinamide adenine dinucleotide - reduced -> H2O + Isopentenyl diphosphate + Nicotinamide adenine dinucleotide | cytosol | 1.17.1.2 | BGGIACJH_00844 or BGGIACJH_03072 | -
Pyridoxine 5'-phosphate synthase | 1-deoxy-D-xylulose 5-phosphate + Nicotinamide adenine dinucleotide + O-Phospho-4-hydroxy-L-threonine -> CO2 + 2 H2O + H+ + Nicotinamide adenine dinucleotide - reduced + Pyridoxine 5'-phosphate + Phosphate | cytosol | - | BGGIACJH_03941 or (BGGIACJH_03043 and BGGIACJH_03941) | -
Pyridoxine 5'-phosphate oxidase | O2 + Pyridoxine 5'-phosphate -> Hydrogen peroxide + Pyridoxal 5'-phosphate | cytosol | 1.4.3.5 | BGGIACJH_01554 | -
D-alanine transaminase | D-Alanine + Pyridoxal 5'-phosphate -> Pyridoxamine 5'-phosphate + Pyruvate | cytosol | - | BGGIACJH_03685 or BGGIACJH_03927 or (BGGIACJH_03685 and BGGIACJH_03927) | -
Pyridoxamine 5'-phosphate oxidase | H2O + O2 + Pyridoxamine 5'-phosphate -> Hydrogen peroxide + Ammonium + Pyridoxal 5'-phosphate | cytosol | 1.4.3.5 | BGGIACJH_01554 | -
Alanine transaminase | L-Alanine + Pyridoxal 5'-phosphate -> Pyridoxamine 5'-phosphate + Pyruvate | cytosol | - | BGGIACJH_03685 or BGGIACJH_03927 or (BGGIACJH_03685 and BGGIACJH_03927) | -
Pyridoxal 5-phosphate phosphatase | H2O + Pyridoxal 5'-phosphate -> Phosphate + Pyridoxal | cytosol | 3.1.3.74 | BGGIACJH_02565 or BGGIACJH_03806 or BGGIACJH_04775 or BGGIACJH_04902 | -
Pyridoxal kinase | ATP + Pyridoxal -> ADP + H+ + Pyridoxal 5'-phosphate | cytosol | 2.7.1.35 | BGGIACJH_01556 or BGGIACJH_03836 | -
Pyridoxine 5-phosphate phosphatase | H2O + Pyridoxine 5'-phosphate -> Phosphate + Pyridoxine | cytosol | 3.1.3.74 | BGGIACJH_03806 | -
Pyridoxine kinase | ATP + Pyridoxine -> ADP + H+ + Pyridoxine 5'-phosphate | cytosol | 2.7.1.35 | BGGIACJH_03836 | -
Thiazole phosphate synthesis | ATP + L-Cysteine + 1-deoxy-D-xylulose 5-phosphate + L-Tyrosine -> 4-Hydroxy-benzyl alcohol + 4-Methyl-5-(2-phosphoethyl)-thiazole + L-Alanine + AMP + CO2 + H2O + H+ + Diphosphate | cytosol | - | BGGIACJH_03154 or BGGIACJH_03161 or BGGIACJH_05106 or (BGGIACJH_03913 and BGGIACJH_05146 and BGGIACJH_05147 and BGGIACJH_05149) or (BGGIACJH_03155 and BGGIACJH_03913 and BGGIACJH_05146 and BGGIACJH_05147 and BGGIACJH_05149) or (BGGIACJH_03155 and BGGIACJH_03913 and BGGIACJH_05146 and BGGIACJH_05147 and BGGIACJH_05148 and BGGIACJH_05149) | -
Thiamine-phosphate diphosphorylase | 2-Methyl-4-amino-5-hydroxymethylpyrimidine diphosphate + 4-Methyl-5-(2-phosphoethyl)-thiazole + H+ -> Diphosphate + Thiamin monophosphate | cytosol | 2.5.1.3 | BGGIACJH_05150 | -
Thiamine-phosphate kinase | ATP + Thiamin monophosphate -> ADP + Thiamine diphosphate | cytosol | 2.7.4.16 | BGGIACJH_03155 or BGGIACJH_03161 | -
2-oxoglutarate decarboxylase | 2-Oxoglutarate + H+ + Thiamine diphosphate -> CO2 + Succinate semialdehyde-thiamin diphosphate anion | cytosol | 4.1.1.71 | BGGIACJH_00948 | -
2-succinyl-6-hydroxy-2,4-cyclohexadiene 1-carboxylate synthase | Isochorismate + Succinate semialdehyde-thiamin diphosphate anion -> 2-Succinyl-6-hydroxy-2,4-cyclohexadiene-1-carboxylate + Pyruvate + Thiamine diphosphate | cytosol | - | BGGIACJH_00948 | -
O-succinylbenzoate-CoA synthase | 2-Succinyl-6-hydroxy-2,4-cyclohexadiene-1-carboxylate -> H2O + O-Succinylbenzoate | cytosol | 4.2.1.113 | BGGIACJH_00951 | -
O-succinylbenzoate-CoA ligase | ATP + Coenzyme A + O-Succinylbenzoate -> AMP + Diphosphate + O-Succinylbenzoyl-CoA | cytosol | 6.2.1.26 | BGGIACJH_00952 | -
1,4-dihydroxy-2-napthoyl-CoA synthase | H+ + O-Succinylbenzoyl-CoA -> 1,4-dihydroxy-2-napthoyl-CoA + H2O | cytosol | - | BGGIACJH_00950 | -
1,4-dihydroxy-2-napthoyl-CoA thioesterase | 1,4-dihydroxy-2-napthoyl-CoA + H2O -> Coenzyme A + 1,4-Dihydroxy-2-naphthoate + H+ | cytosol | - | BGGIACJH_01987 or BGGIACJH_04021 or BGGIACJH_04847 | -
Naphthoate synthase | O-Succinylbenzoyl-CoA -> Coenzyme A + 1,4-Dihydroxy-2-naphthoate | cytosol | 4.1.3.36 | BGGIACJH_00950 | -
Thiamin pyrophosphatase | H2O + Thiamine diphosphate -> H+ + Phosphate + Thiamin monophosphate | cytosol | 3.6.1.-, 3.6.1.15 | BGGIACJH_00609 | -
8-amino-7-oxononanoate synthase | L-Alanine + H+ + Pimeloyl-CoA <-> 8-Amino-7-oxononanoate + CO2 + Coenzyme A | cytosol | 2.3.1.47 | BGGIACJH_00528 or BGGIACJH_03791 | -
Adenosylmethionine-8-amino-7-oxononanoate transaminase | 8-Amino-7-oxononanoate + S-Adenosyl-L-methionine <-> S-Adenosyl-4-methylthio-2-oxobutanoate + 7,8-Diaminononanoate | cytosol | 2.6.1.62 | BGGIACJH_03399 or BGGIACJH_03793 | -
Dethiobiotin synthase | ATP + CO2 + 7,8-Diaminononanoate -> ADP + Dethiobiotin + 3 H+ + Phosphate | cytosol | 6.3.3.3 | BGGIACJH_01645 or BGGIACJH_03789 | -
Biotin synthase | S-Adenosyl-L-methionine + Dethiobiotin + Sulfur -> Biotin + 5'-Deoxyadenosine + H+ + L-Methionine | cytosol | 2.8.1.6 | BGGIACJH_03792 | -
5'-deoxyadenosine nuclosidase | 5'-Deoxyadenosine + H2O -> 5'-deoxyribose + Adenine | cytosol | - | BGGIACJH_02917 | -
Gamma-glutamylcysteine synthetase | ATP + L-Cysteine + L-Glutamate -> ADP + Gamma-L-Glutamyl-L-cysteine + H+ + Phosphate | cytosol | 6.3.2.2 | BGGIACJH_04915 | -
Glutathione synthetase | ATP + Gamma-L-Glutamyl-L-cysteine + Glycine -> ADP + Reduced glutathione + H+ + Phosphate | cytosol | 6.3.2.3 | BGGIACJH_05045 | -
Formaldehyde glutathione ligase (spontaneous) | Formaldehyde + Reduced glutathione <-> Hydroxymethylglutathione | cytosol | 4.4.1.22 | none (spontaneous) | -
Formaldehyde dehydrogenase | Hydroxymethylglutathione + Nicotinamide adenine dinucleotide <-> S-Formylglutathione + H+ + Nicotinamide adenine dinucleotide - reduced | cytosol | 1.1.1.284 | BGGIACJH_00262 | -
S-Formylglutathione hydralase | S-Formylglutathione + H2O -> Formate + Reduced glutathione + H+ | cytosol | 3.1.2.12 | BGGIACJH_01026 | -
Glutathione oxidoreductase | Oxidized glutathione + H+ + Nicotinamide adenine dinucleotide phosphate - reduced <-> 2 Reduced glutathione + Nicotinamide adenine dinucleotide phosphate | cytosol | 1.8.1.7 | BGGIACJH_02023 | -
Glutamyl-tRNA synthetase | ATP + L-Glutamate + TRNA (Glu) -> AMP + L-Glutamyl-tRNA(Glu) + Diphosphate | cytosol | 6.1.1.17, 6.1.1.24 | BGGIACJH_02948 or BGGIACJH_05285 | -
Glutamyl-tRNA reductase | L-Glutamyl-tRNA(Glu) + H+ + Nicotinamide adenine dinucleotide phosphate - reduced -> L-Glutamate 1-semialdehyde + Nicotinamide adenine dinucleotide phosphate + TRNA (Glu) | cytosol | 1.2.1.70 | BGGIACJH_01439 | -
Glutamate-1-semialdehyde aminotransferase | L-Glutamate 1-semialdehyde <-> 5-Amino-4-oxopentanoate | cytosol | 5.4.3.8 | BGGIACJH_02922 | -
Porphobilinogen synthase | 2 5-Amino-4-oxopentanoate -> 2 H2O + H+ + Porphobilinogen | cytosol | 4.2.1.24 | BGGIACJH_03218 | -
Hydroxymethylbilane synthase | H2O + 4 Porphobilinogen -> Hydroxymethylbilane + 4 Ammonium | cytosol | 2.5.1.61, 4.3.1.8 | BGGIACJH_04793 | -
Uroporphyrinogen-III synthase | Hydroxymethylbilane -> H2O + Uroporphyrinogen III | cytosol | 4.2.1.75 | BGGIACJH_04794 | -
Uroporphyrinogen methyltransferase | 2 S-Adenosyl-L-methionine + Uroporphyrinogen III -> 2 S-Adenosyl-L-homocysteine + Dihydrosirohydrochlorin + H+ | cytosol | 2.1.1.107 | BGGIACJH_01899 or BGGIACJH_04285 or BGGIACJH_04795 | -
Sirohydrochlorin dehydrogenase (NAD) | Dihydrosirohydrochlorin + Nicotinamide adenine dinucleotide -> H+ + Nicotinamide adenine dinucleotide - reduced + Sirohydrochlorin | cytosol | 1.3.1.76 | BGGIACJH_01899 or BGGIACJH_04285 | -
Sirohydrochlorin ferrochelatase | Fe2+ + Sirohydrochlorin -> 3 H+ + Siroheme | cytosol | 4.99.1.4 | BGGIACJH_01899 or BGGIACJH_04285 | -
Uroporphyrinogen decarboxylase (uroporphyrinogen III) | 4 H+ + Uroporphyrinogen III -> 4 CO2 + Coproporphyrinogen III | cytosol | 4.1.1.37 | BGGIACJH_05155 | -
Coproporphyrinogen oxidase (O2 required) | Coproporphyrinogen III + 2 H+ + O2 -> 2 CO2 + 2 H2O + Protoporphyrinogen IX | cytosol | 1.3.3.3 | BGGIACJH_03849 | -
Protoporphyrinogen oxidase (aerobic) | 1.5 O2 + Protoporphyrinogen IX -> 3 H2O + Protoporphyrin | cytosol | 1.3.3.4 | BGGIACJH_00881 or BGGIACJH_01441 or BGGIACJH_04747 or BGGIACJH_04796 | -
Ferrochelatase | Fe2+ + Protoporphyrin -> 2 H+ + Protoheme | cytosol | 4.99.1.1 | BGGIACJH_00704 or BGGIACJH_02516 or BGGIACJH_03844 | -
Protoporphyrinogen oxidase (anaerobic) | 3 Fumarate + Protoporphyrinogen IX -> Protoporphyrin + 3 Succinate | cytosol | 1.3.3.4 | BGGIACJH_04747 | -
Oxygen Independent coproporphyrinogen-III oxidase | 2 S-Adenosyl-L-methionine + Coproporphyrinogen III -> 2 CO2 + 2 5'-Deoxyadenosine + 2 L-Methionine + Protoporphyrinogen IX | cytosol | 1.3.98.3, 1.3.99.22 | BGGIACJH_04570 or BGGIACJH_05036 | -
GSEALD | L-Glutamate 1-semialdehyde + H2O + Nicotinamide adenine dinucleotide phosphate -> L-Glutamate + 2 H+ + Nicotinamide adenine dinucleotide phosphate - reduced | cytosol | - | - | -
O-Phospho-4-hydroxy-L-threonine:2-oxoglutarate aminotransferase | L-Glutamate + 2-Oxo-3-hydroxy-4-phosphobutanoate <-> 2-Oxoglutarate + O-Phospho-4-hydroxy-L-threonine | cytosol | 2.6.1.52 | BGGIACJH_00847 | -
2-succinyl-5-enolpyruvyl-6-hydroxy-3-cyclohexene-1-carboxylate synthase | 2-Oxoglutarate + H+ + Isochorismate -> 2-succinyl-5-enolpyruvyl-6-hydroxy-3-cyclohexene-1-carboxylate + CO2 | cytosol | 2.2.1.9 | BGGIACJH_00948 | -
2-succinyl-6-hydroxy-2,4-cyclohexadiene 1-carboxylate synthase | 2-succinyl-5-enolpyruvyl-6-hydroxy-3-cyclohexene-1-carboxylate -> 2-Succinyl-6-hydroxy-2,4-cyclohexadiene-1-carboxylate + Pyruvate | cytosol | 4.2.99.20 | BGGIACJH_00949 or BGGIACJH_04887 | -
4-Hydroxy-L-threonine synthase | H2O + O-Phospho-4-hydroxy-L-threonine -> 4-Hydroxy-L-threonine + Phosphate | cytosol | 4.2.3.1 | BGGIACJH_03090 | -
4-Hydroxy-L-threonine kinase | 4-Hydroxy-L-threonine + ATP -> ADP + H+ + O-Phospho-4-hydroxy-L-threonine | cytosol | 2.7.1 | BGGIACJH_03091 | -
Adenosyl cobinamide kinase | Adenosyl cobinamide + ATP -> Adenosyl cobinamide phosphate + ADP + H+ | cytosol | 2.7.1.156 | BGGIACJH_03501 | -
S-adenosylmethione:2-demethylmenaquinone methyltransferase | 2-Demethylmenaquinone 8 + S-Adenosyl-L-methionine -> S-Adenosyl-L-homocysteine + H+ + Menaquinone 8 | cytosol | - | BGGIACJH_03315 or BGGIACJH_04763 | -
L-aspartate oxidase | L-Aspartate + Menaquinone 8 -> H+ + Iminoaspartate + Menaquinol 8 | cytosol | - | BGGIACJH_03952 | -
Quinolinate synthase | Dihydroxyacetone phosphate + Iminoaspartate -> 2 H2O + Phosphate + Quinolinate | cytosol | 2.5.1.72 | BGGIACJH_03822 | -
Nicotinate-nucleotide diphosphorylase (carboxylating) | 2 H+ + 5-Phospho-alpha-D-ribose 1-diphosphate + Quinolinate -> CO2 + Nicotinate D-ribonucleotide + Diphosphate | cytosol | 2.4.2.19 | BGGIACJH_02981 | -
4-amino-2-methyl-5-phosphomethylpyrimidine synthetase | 5-amino-1-(5-phospho-D-ribosyl)imidazole + H2O + Nicotinamide adenine dinucleotide -> 4-Amino-2-methyl-5-phosphomethylpyrimidine + 2 Formate + 3 H+ + Nicotinamide adenine dinucleotide - reduced | cytosol | - | BGGIACJH_05151 | -
Phosphomethylpyrimidine kinase | 4-Amino-2-methyl-5-phosphomethylpyrimidine + ATP -> 2-Methyl-4-amino-5-hydroxymethylpyrimidine diphosphate + ADP | cytosol | 2.7.4.7 | BGGIACJH_01080 | -
2-Methyl-4-amino-5-hydroxymethylpyrimidine diphosphatase | 2-Methyl-4-amino-5-hydroxymethylpyrimidine diphosphate + H2O -> 4-Amino-2-methyl-5-phosphomethylpyrimidine + H+ + Phosphate | cytosol | - | BGGIACJH_00609 or BGGIACJH_02565 | -
Aspartate 1-decarboxylase | L-Aspartate + H+ -> Beta-Alanine + CO2 | cytosol | 4.1.1.11, 4.1.1.15 | BGGIACJH_02953 | -
Pantothenate synthase | Beta-Alanine + ATP + (R)-Pantoate -> AMP + H+ + (R)-Pantothenate + Diphosphate | cytosol | 6.3.2.1 | BGGIACJH_02952 | -
Pantothenate kinase | ATP + (R)-Pantothenate -> D-4'-Phosphopantothenate + ADP + H+ | cytosol | 2.7.1.33 | BGGIACJH_05276 | -
Phosphopantothenate-cysteine ligase | D-4'-Phosphopantothenate + CTP + L-Cysteine -> N-((R)-4-Phosphopantothenoyl)-L-cysteine + CMP + H+ + Diphosphate | cytosol | 6.3.2.5 | BGGIACJH_02152 | -
Phosphopantothenoylcysteine decarboxylase | N-((R)-4-Phosphopantothenoyl)-L-cysteine + H+ -> CO2 + Pantetheine 4'-phosphate | cytosol | 4.1.1.36 | BGGIACJH_02152 | -
Pantetheine-phosphate adenylyltransferase | ATP + H+ + Pantetheine 4'-phosphate -> Dephospho-CoA + Diphosphate | cytosol | 2.7.7.3 | BGGIACJH_02147 | -
Dephospho-CoA kinase | ATP + Dephospho-CoA -> ADP + Coenzyme A + H+ | cytosol | 2.7.1.24 | BGGIACJH_02986 | -
L-aspartate oxidase | L-Aspartate + Ubiquinone-8 -> H+ + Iminoaspartate + Ubiquinol-8 | cytosol | - | BGGIACJH_03952 | -
L-aspartate oxidase | L-Aspartate + Fumarate -> H+ + Iminoaspartate + Succinate | cytosol | 1.5.99 | BGGIACJH_03952 | -
L-aspartate oxidase | L-Aspartate + O2 -> Hydrogen peroxide + H+ + Iminoaspartate | cytosol | 1.4.3.16 | BGGIACJH_03952 | -
6-carboxyhexanoate-CoA ligase | ATP + Coenzyme A + Pimelate -> AMP + Pimeloyl-CoA + Diphosphate | cytosol | 6.2.1.14 | - | -
Chorismate pyruvate lyase | Chorismate -> 4-Hydroxybenzoate + Pyruvate | cytosol | 4.1.3.40 | BGGIACJH_04423 | -
Cob I yrinate a c diamide adenosyltransferase 1 | ATP + Cob-I-yrinate-a-c-diamide + H+ <-> Adenosyl-cobyrinate-a-c-diamide + Inorganic triphosphate | cytosol | - | BGGIACJH_00418 | -
Cob I yrinate a c diamide adenosyltransferase 2 | ATP + Cob-I-yrinate-a-c-diamide + H2O -> Adenosyl-cobyrinate-a-c-diamide + Phosphate + Diphosphate | cytosol | - | - | -
3,4-Dihydroxy-2-butanone-4-phosphate synthase | D-Ribulose 5-phosphate -> 3,4-dihydroxy-2-butanone 4-phosphate + Formate | cytosol | 4.1.99.12 | BGGIACJH_02810 | -
Riboflavin synthase | 4-(1-D-Ribitylamino)-5-aminouracil + 3,4-dihydroxy-2-butanone 4-phosphate -> 6,7-Dimethyl-8-(1-D-ribityl)lumazine + 2 H2O + Phosphate | cytosol | 2.5.1.78, 2.5.1.9 | BGGIACJH_01406 or BGGIACJH_01495 or BGGIACJH_03163 | -
Riboflavin synthase | 2 6,7-Dimethyl-8-(1-D-ribityl)lumazine -> 4-(1-D-Ribitylamino)-5-aminouracil + Riboflavin C17H20N4O6 | cytosol | 2.5.1.9 | BGGIACJH_01406 or BGGIACJH_01495 or BGGIACJH_03163 | -
Flavin reductase | H+ + Nicotinamide adenine dinucleotide phosphate - reduced + Riboflavin C17H20N4O6 -> Nicotinamide adenine dinucleotide phosphate + Reduced riboflavin | cytosol | 1.5.1.30, 1.5.1.41 | BGGIACJH_04753 or (BGGIACJH_04281 and BGGIACJH_04282) | -
Flavin reductase (NAD) | H+ + Nicotinamide adenine dinucleotide - reduced + Riboflavin C17H20N4O6 -> Nicotinamide adenine dinucleotide + Reduced riboflavin | cytosol | 1.5.1.36, 1.5.1.41 | BGGIACJH_04753 | -
Riboflavin kinase | ATP + Riboflavin C17H20N4O6 -> ADP + FMN C17H19N4O9P + H+ | cytosol | 2.7.1.26 | BGGIACJH_03076 | -
FMN adenylyltransferase | ATP + FMN C17H19N4O9P + H+ -> Flavin adenine dinucleotide oxidized + Diphosphate | cytosol | 2.7.7.2 | BGGIACJH_03076 | -
FMN reductase | FMN C17H19N4O9P + H+ + Nicotinamide adenine dinucleotide - reduced -> Reduced FMN + Nicotinamide adenine dinucleotide | cytosol | 1.5.1.-, 1.5.1.36, 1.5.1.39, 1.5.1.41, 1.5.1.42 | BGGIACJH_00818 or BGGIACJH_04116 or BGGIACJH_04753 | -
FMN reductase | FMN C17H19N4O9P + H+ + Nicotinamide adenine dinucleotide phosphate - reduced -> Reduced FMN + Nicotinamide adenine dinucleotide phosphate | cytosol | 1.5.1.-, 1.5.1.38, 1.5.1.39 | BGGIACJH_00818 or BGGIACJH_01818 or BGGIACJH_03365 or BGGIACJH_04753 or (BGGIACJH_04281 and BGGIACJH_04282) | -
2 3 dihydroxybenzoylserine hydrolase | 2,3-dihydroxybenzoylserine + H2O -> 2,3-Dihydroxybenzoate + L-Serine | cytosol | - | - | -
2,3-dihydro-2,3-dihydroxybenzoate dehydrogenase | 2,3-Dihydro-2,3-dihydroxybenzoate + Nicotinamide adenine dinucleotide <-> 2,3-Dihydroxybenzoate + H+ + Nicotinamide adenine dinucleotide - reduced | cytosol | 1.3.1.28 | BGGIACJH_02312 or BGGIACJH_02334 | -
2,3-dihydroxybenzoate adenylate synthase | 2,3-Dihydroxybenzoate + ATP + H+ -> (2,3-Dihydroxybenzoyl)adenylate + Diphosphate | cytosol | 2.7.7.58 | BGGIACJH_02314 | -
Enterochelin synthase | 3 (2,3-Dihydroxybenzoyl)adenylate + 3 L-seryl-AMP -> 6 AMP + Enterochelin + 10 H+ | cytosol | - | BGGIACJH_02325 | -
(L-seryl)adenylate synthase | ATP + H+ + L-Serine <-> Diphosphate + L-seryl-AMP | cytosol | - | BGGIACJH_02321 | -
Dihydromonapterin reductase | Dihydromonapterin + H+ + Nicotinamide adenine dinucleotide phosphate - reduced -> Nicotinamide adenine dinucleotide phosphate + Tetrahydromonapterin | cytosol | - | BGGIACJH_01591 | -
1-Deoxy-D-xylulose kinase | ATP + 1-deoxy-D-xylulose -> ADP + 1-deoxy-D-xylulose 5-phosphate + H+ | cytosol | 2.7.1 | BGGIACJH_02086 | -
Erythrose 4-phosphate dehydrogenase | D-Erythrose 4-phosphate + H2O + Nicotinamide adenine dinucleotide <-> 4-Phospho-D-erythronate + 2 H+ + Nicotinamide adenine dinucleotide - reduced | cytosol | 1.2.1.72 | BGGIACJH_00501 or BGGIACJH_01730 or BGGIACJH_03323 | -
Erythronate 4-phosphate (4per) dehydrogenase | 4-Phospho-D-erythronate + Nicotinamide adenine dinucleotide <-> H+ + Nicotinamide adenine dinucleotide - reduced + 2-Oxo-3-hydroxy-4-phosphobutanoate | cytosol | 1.1.1.290 | BGGIACJH_00891 | -
FAD reductase | Flavin adenine dinucleotide oxidized + H+ + Nicotinamide adenine dinucleotide - reduced -> Flavin adenine dinucleotide reduced + Nicotinamide adenine dinucleotide | cytosol | 1.5.1.36, 1.5.1.37, 1.5.1.45 | BGGIACJH_04753 | -
FAD reductase | Flavin adenine dinucleotide oxidized + H+ + Nicotinamide adenine dinucleotide phosphate - reduced -> Flavin adenine dinucleotide reduced + Nicotinamide adenine dinucleotide phosphate | cytosol | 1.5.1.30, 1.5.1.45 | BGGIACJH_04281 and BGGIACJH_04282 | -
GDP diphosphokinase | ATP + GDP -> AMP + H+ + Guanosine 3',5'-bis(diphosphate) | cytosol | 2.7.6.5 | BGGIACJH_02163 or BGGIACJH_04274 | -
Guanosine-3',5'-bis(diphosphate) 3'-diphosphatase | H2O + Guanosine 3',5'-bis(diphosphate) -> GDP + Diphosphate | cytosol | 3.1.7.2 | BGGIACJH_02163 | -
Glutathione hydralase (periplasmic) | Reduced glutathione + H2O -> Cys Gly + L-Glutamate | periplasm | 3.4.19.13 | BGGIACJH_01950 | -
GTP cyclohydrolase I | GTP + H2O -> 2-Amino-4-hydroxy-6-(erythro-1,2,3-trihydroxypropyl)dihydropteridine triphosphate + Formate + H+ | cytosol | 3.5.4.16 | BGGIACJH_01027 | -
Dihydroneopterin triphosphate pyrophosphatase | 2-Amino-4-hydroxy-6-(erythro-1,2,3-trihydroxypropyl)dihydropteridine triphosphate + H2O -> Dihydroneopterin monophosphate + H+ + Diphosphate | cytosol | 3.6.1.67 | BGGIACJH_01306 or BGGIACJH_02989 or BGGIACJH_03484 or BGGIACJH_04779 | -
Dihydroneopterin monophosphate dephosphorylase | Dihydroneopterin monophosphate + H2O -> Dihydroneopterin + Phosphate | cytosol | 3.6.1.- | BGGIACJH_03484 or BGGIACJH_04779 | -
Dihydroneopterin aldolase reversible | Dihydroneopterin <-> 6-hydroxymethyl dihydropterin + Glycolaldehyde | cytosol | 4.1.2.25 | BGGIACJH_02800 | -
6-hydroxymethyl-dihydropterin pyrophosphokinase | 6-hydroxymethyl dihydropterin + ATP -> 6-hydroxymethyl-dihydropterin pyrophosphate + AMP + H+ | cytosol | 2.7.6.3 | BGGIACJH_02950 | -
GTP cyclohydrolase II (25drapp) | GTP + 3 H2O -> 2,5-Diamino-6-(ribosylamino)-4-(3H)-pyrimidinone 5'-phosphate + Formate + 2 H+ + Diphosphate | cytosol | 3.5.4.25 | BGGIACJH_00410 | -
Diaminohydroxyphosphoribosylaminopryrimidine deaminase (25drapp) | 2,5-Diamino-6-(ribosylamino)-4-(3H)-pyrimidinone 5'-phosphate + H2O + H+ -> 5-Amino-6-(5'-phosphoribosylamino)uracil + Ammonium | cytosol | 3.5.4.26 | BGGIACJH_03164 | -
5-amino-6-(5-phosphoribosylamino)uracil reductase | 5-Amino-6-(5'-phosphoribosylamino)uracil + H+ + Nicotinamide adenine dinucleotide phosphate - reduced -> 5-Amino-6-(5'-phosphoribitylamino)uracil + Nicotinamide adenine dinucleotide phosphate | cytosol | 1.1.1.193 | BGGIACJH_03164 | -
Pyrimidine phosphatase | 5-Amino-6-(5'-phosphoribitylamino)uracil + H2O -> 4-(1-D-Ribitylamino)-5-aminouracil + Phosphate | cytosol | 3.1.3.-, 3.1.3.104 | BGGIACJH_01406 or BGGIACJH_03716 or BGGIACJH_04452 or BGGIACJH_04786 | -
GTP diphosphokinase | ATP + GTP -> AMP + Guanosine 3'-diphosphate 5'-triphosphate + H+ | cytosol | 2.7.6.5 | BGGIACJH_04274 | -
Guanosine 3'-diphosphate 5'-triphosphate 3'-diphosphatase | Guanosine 3'-diphosphate 5'-triphosphate + H2O -> GTP + Diphosphate | cytosol | 3.1.7.2 | BGGIACJH_02163 | -
Guanosine-5'-triphosphate,3'-diphosphate diphosphatase | Guanosine 3'-diphosphate 5'-triphosphate + H2O -> H+ + Phosphate + Guanosine 3',5'-bis(diphosphate) | cytosol | 3.6.1.11, 3.6.1.40 | BGGIACJH_04816 | -
Hydroxyethylthiazole kinase | 4-Methyl-5-(2-hydroxyethyl)-thiazole + ATP -> 4-Methyl-5-(2-phosphoethyl)-thiazole + ADP + H+ | cytosol | 2.7.1.50 | BGGIACJH_01079 | -
Hydroxymethylpyrimidine kinase (ATP) | 4-Amino-5-hydroxymethyl-2-methylpyrimidine + ATP -> 4-Amino-2-methyl-5-phosphomethylpyrimidine + ADP + H+ | cytosol | 2.7.1.49 | BGGIACJH_01080 or BGGIACJH_03830 | -
Isochorismate synthase | Chorismate <-> Isochorismate | cytosol | 5.4.4.2 | - | -
Isochorismatase | H2O + Isochorismate -> 2,3-Dihydro-2,3-dihydroxybenzoate + Pyruvate | cytosol | 3.3.2.1 | BGGIACJH_00278 or BGGIACJH_01304 or BGGIACJH_02313 | -
Lipoate-ATP adenylate transferase | ATP + Lipoate + H+ -> Lipoyl-AMP + Diphosphate | cytosol | 2.7.7.63, 6.3.1.20 | BGGIACJH_03110 | -
Lipoyl-adenylate protein ligase | Lipoyl-AMP -> AMP + Lipoate (protein bound) | cytosol | - | BGGIACJH_03110 | -
3-methyl-2-oxobutanoate hydroxymethyltransferase | 3-Methyl-2-oxobutanoate + H2O + 5,10-Methylenetetrahydrofolate -> 2-Dehydropantoate + 5,6,7,8-Tetrahydrofolate | cytosol | 2.1.2.11 | BGGIACJH_02951 | -
2-dehydropantoate 2-reductase | 2-Dehydropantoate + H+ + Nicotinamide adenine dinucleotide phosphate - reduced -> Nicotinamide adenine dinucleotide phosphate + (R)-Pantoate | cytosol | 1.1.1.169 | BGGIACJH_00325 or BGGIACJH_03153 or BGGIACJH_03255 or BGGIACJH_04820 | -
NAD diphosphatase | H2O + Nicotinamide adenine dinucleotide -> AMP + 2 H+ + NMN | cytosol | 3.6.1.22, 3.6.1.9 | BGGIACJH_03828 or BGGIACJH_05154 | -
Nicotinamide-nucleotide adenylyltransferase | ATP + H+ + NMN -> Nicotinamide adenine dinucleotide + Diphosphate | cytosol | 2.7.7.1, 2.7.7.18 | BGGIACJH_02254 or BGGIACJH_03106 | -
Nicotinamide-nucleotide amidase | H2O + NMN -> Ammonium + Nicotinate D-ribonucleotide | cytosol | 3.5.1.42 | BGGIACJH_04359 | -
NAD kinase | ATP + Nicotinamide adenine dinucleotide -> ADP + H+ + Nicotinamide adenine dinucleotide phosphate | cytosol | 2.7.1.23 | BGGIACJH_04997 | -
NAD synthase (nh3) | ATP + Deamino-NAD+ + Ammonium -> AMP + H+ + Nicotinamide adenine dinucleotide + Diphosphate | cytosol | 6.3.1.5, 6.3.5.1 | BGGIACJH_00471 or BGGIACJH_00610 | -
Nmn hydrolysis | H2O + NMN -> Phosphate + N Ribosylnicotinamide | extracellular space | 3.1.3.-, 3.1.3.5 | BGGIACJH_04280 | -
Nicotinamidase | H2O + Nicotinamide -> Nicotinate + Ammonium | cytosol | 3.5.1.19 | BGGIACJH_00254 or BGGIACJH_00496 | -
Nicotinic acid mononucleotide pyrophosphorylase | ATP + H2O + Nicotinate + 5-Phospho-alpha-D-ribose 1-diphosphate -> ADP + Nicotinate D-ribonucleotide + Phosphate + Diphosphate | cytosol | 6.3.4.21 | BGGIACJH_00824 | -
Pyridoxamine kinase | ATP + Pyridoxamine -> ADP + H+ + Pyridoxamine 5'-phosphate | cytosol | 2.7.1.35 | BGGIACJH_03836 | -
Ribosylnicotinamide kinase | ATP + N Ribosylnicotinamide -> ADP + H+ + NMN | cytosol | 2.7.1.22 | BGGIACJH_03106 | -
Thiamine kinase | ATP + Thiamin -> ADP + H+ + Thiamin monophosphate | cytosol | 2.7.1.89 | BGGIACJH_00646 | -
Tyrosine lyase | S-Adenosyl-L-methionine + Nicotinamide adenine dinucleotide phosphate - reduced + L-Tyrosine -> P-Cresol + 5'-Deoxyadenosine + Dehydroglycine + H+ + L-Methionine + Nicotinamide adenine dinucleotide phosphate | cytosol | 4.1.99.19 | BGGIACJH_05147 | -
Fe(III) reduction | Flavin adenine dinucleotide reduced + 2 Iron (Fe3+) -> Flavin adenine dinucleotide oxidized + 2 Fe2+ + 2 H+ | cytosol | - | BGGIACJH_04753 | -
Iron-sulfur cluster repair | [3Fe-4S] damaged iron-sulfur cluster + Fe2+ -> [4Fe-4S] iron-sulfur cluster | cytosol | - | BGGIACJH_03635 | -
Iron-sulfur cluster damage (peroxide, spontaneous) | 2 [4Fe-4S] iron-sulfur cluster + Hydrogen peroxide + 2 H+ -> 2 [3Fe-4S] damaged iron-sulfur cluster + 2 Iron (Fe3+) + 2 H2O | cytosol | - | none (spontaneous) | -